Path2Models BMID000000140589: Biosynthesis of type II polyketide products
Organism: Slackia heliotrinireducens (strain ATCC 29202 / DSM 20476 / NCTC 11029 / RHS 1)
1 reaction and 2 genes.
The model assigns no subsystems; reactions are grouped by the KEGG pathway of their KEGG reaction, so a group may be only a fragment of its pathway. Arrows are two-way because the pipeline did not curate directions.

reaction | equation | compartment | EC | gene rule | PMID
MNXR55427_i: FMNH2:NAD+ oxidoreductase | 2 H(+) + NADH(2-) + flavin mononucleotide <-> FMNH2 + NAD(+) | intracellular | 1.5.1.-, 1.5.1.29, 1.5.1.39, 1.5.1.41, 1.5.1.42 | MetaCyc_GH2I_319_MONOMER or MetaCyc_GH2I_2663_MONOMER | -

Genes: MetaCyc_GH2I_319_MONOMER, MetaCyc_GH2I_2663_MONOMER